One subsystem of KBase model GCF_000599985.1, a genome-scale metabolic model of Gilliamella apicola: 58 reactions and 13 genes.
The model file names no subsystems; reactions are grouped by the subsystem or pathway that their identifiers have in BiGG, VMH, KEGG or MetaCyc, so a group may be only a fragment of its pathway.

reaction | equation | compartment | EC | gene rule | PMID
diacylglycerol kinase (n-C14:1) | ATP + 1,2-Diacyl-sn-glycerol ditetradec-7-enoyl ⇌ ADP + 1,2-ditetradec-7-enoyl-sn-glycerol 3-phosphate | cytosol | 2.7.1.107 | GAPWK_RS12205 | -
CDP-diacylglycerol synthetase (n-C14:1) | CTP + 1,2-ditetradec-7-enoyl-sn-glycerol 3-phosphate ⇌ PPi + H+ + CDP-1,2-ditetradec-7-enoylglycerol | cytosol | 2.7.7.41 | GAPWK_RS11695 and GAPWK_RS07980 | -
Phosphatidylglycerol synthase (n-C14:1) | Glycerol-3-phosphate + CDP-1,2-ditetradec-7-enoylglycerol ⇌ CMP + Phosphatidylglycerophosphate ditetradec-7-enoyl | cytosol | 2.7.8.5 | pgsA [GAPWK_RS07105] and GAPWK_RS08000 | -
phosphatidylglycerol phosphate phosphatase (n-C14:1) | H2O + Phosphatidylglycerophosphate ditetradec-7-enoyl → Phosphate + H+ + Phosphatidylglycerol ditetradec-7-enoyl | cytosol | 3.1.3.27 | GAPWK_RS13855 | -
Phosphatidylserine syntase (n-C14:1) | L-Serine + CDP-1,2-ditetradec-7-enoylglycerol → CMP + 2 H+ + phosphatidylserine ditetradec-7-enoyl | cytosol | 2.7.8.8 | pssA [GAPWK_RS05170] | -
Phosphatidylserine decarboxylase (n-C14:1) | 2 H+ + phosphatidylserine ditetradec-7-enoyl ⇌ CO2 + phosphatidylethanolamine ditetradec-7-enoyl | cytosol | 4.1.1.65 | asd [GAPWK_RS04100] | -
sn-Glycerol-3-phosphate:NADP+ 2-oxidoreductase | NADP + Glycerol-3-phosphate ⇌ NADPH + H+ + Glycerone-phosphate | cytosol | 1.1.1.94 | gpsA [GAPWK_RS02160] | -
sn-Glycerol-3-phosphate:NAD+ 2-oxidoreductase | NAD + Glycerol-3-phosphate ⇌ NADH + H+ + Glycerone-phosphate | cytosol | 1.1.1.8, 1.1.1.94 | gpsA [GAPWK_RS02160] | -
glycerol-3-phosphate acyltransferase (C18:0) | H+ + Glycerol-3-phosphate + Octadecanoyl-ACP → ACP + 1-octadecanoyl-sn-glycerol 3-phosphate | cytosol | 2.3.1.15 | plsB [GAPWK_RS12655] or (plsX [GAPWK_RS12245] and plsY [GAPWK_RS06515]) | -
1-octadecanoyl-sn-glycerol 3-phosphate O-acyltransferase (n-C18:0) | 2 H+ + Octadecanoyl-ACP + 1-octadecanoyl-sn-glycerol 3-phosphate → ACP + 1,2-dioctadecanoyl-sn-glycerol 3-phosphate | cytosol | 2.3.1.51 | GAPWK_RS05275 | -
CDP-diacylglycerol synthetase (n-C18:0) | CTP + 1,2-dioctadecanoyl-sn-glycerol 3-phosphate ⇌ PPi + H+ + CDP-1,2-dioctadecanoylglycerol | cytosol | 2.7.7.41 | GAPWK_RS11695 and GAPWK_RS07980 | -
Phosphatidylserine syntase (n-C18:0) | L-Serine + CDP-1,2-dioctadecanoylglycerol → CMP + 2 H+ + phosphatidylserine dioctadecanoyl | cytosol | 2.7.8.8 | pssA [GAPWK_RS05170] | -
Phosphatidylserine decarboxylase (n-C18:0) | 2 H+ + phosphatidylserine dioctadecanoyl ⇌ CO2 + phosphatidylethanolamine dioctadecanoyl | cytosol | 4.1.1.65 | asd [GAPWK_RS04100] | -
Phosphatidylglycerol synthase (n-C18:0) | Glycerol-3-phosphate + CDP-1,2-dioctadecanoylglycerol ⇌ CMP + Phosphatidylglycerophosphate dioctadecanoyl | cytosol | 2.7.8.5 | pgsA [GAPWK_RS07105] and GAPWK_RS08000 | -
phosphatidylglycerol phosphate phosphatase (n-C18:0) | H2O + Phosphatidylglycerophosphate dioctadecanoyl → Phosphate + H+ + Phosphatidylglycerol dioctadecanoyl | cytosol | 3.1.3.27 | GAPWK_RS13855 | -
diacylglycerol kinase (n-C18:0) | ATP + 1,2-Diacyl-sn-glycerol dioctadecanoyl ⇌ ADP + 1,2-dioctadecanoyl-sn-glycerol 3-phosphate | cytosol | 2.7.1.107 | GAPWK_RS12205 | -
diacylglycerol kinase (n-C18:1) | ATP + 1,2-Diacyl-sn-glycerol dioctadec-11-enoyl ⇌ ADP + 1,2-dioctadec-11-enoyl-sn-glycerol 3-phosphate | cytosol | 2.7.1.107 | GAPWK_RS12205 | -
CDP-diacylglycerol synthetase (n-C18:1) | CTP + 1,2-dioctadec-11-enoyl-sn-glycerol 3-phosphate ⇌ PPi + H+ + CDP-1,2-dioctadec-11-enoylglycerol | cytosol | 2.7.7.41 | GAPWK_RS11695 and GAPWK_RS07980 | -
Phosphatidylglycerol synthase (n-C18:1) | Glycerol-3-phosphate + CDP-1,2-dioctadec-11-enoylglycerol ⇌ CMP + Phosphatidylglycerophosphate dioctadec-11-enoyl | cytosol | 2.7.8.5 | pgsA [GAPWK_RS07105] and GAPWK_RS08000 | -
phosphatidylglycerol phosphate phosphatase (n-C18:1) | H2O + Phosphatidylglycerophosphate dioctadec-11-enoyl → Phosphate + H+ + Phosphatidylglycerol dioctadec-11-enoyl | cytosol | 3.1.3.27 | GAPWK_RS13855 | -
Phosphatidylserine syntase (n-C18:1) | L-Serine + CDP-1,2-dioctadec-11-enoylglycerol → CMP + 2 H+ + phosphatidylserine dioctadec-11-enoyl | cytosol | 2.7.8.8 | pssA [GAPWK_RS05170] | -
Phosphatidylserine decarboxylase (n-C18:1) | 2 H+ + phosphatidylserine dioctadec-11-enoyl ⇌ CO2 + phosphatidylethanolamine dioctadec-11-enoyl | cytosol | 4.1.1.65 | asd [GAPWK_RS04100] | -
diacylglycerol kinase (n-C16:0) | ATP + 1,2-Diacyl-sn-glycerol dihexadecanoyl ⇌ ADP + 1,2-dihexadecanoyl-sn-glycerol 3-phosphate | cytosol | 2.7.1.107 | GAPWK_RS12205 | -
CDP-diacylglycerol synthetase (n-C16:0) | CTP + 1,2-dihexadecanoyl-sn-glycerol 3-phosphate ⇌ PPi + H+ + CDP-1,2-dihexadecanoylglycerol | cytosol | 2.7.7.41 | GAPWK_RS11695 and GAPWK_RS07980 | -
Phosphatidylglycerol synthase (n-C16:0) | Glycerol-3-phosphate + CDP-1,2-dihexadecanoylglycerol ⇌ CMP + Phosphatidylglycerophosphate dihexadecanoyl | cytosol | 2.7.8.5 | pgsA [GAPWK_RS07105] and GAPWK_RS08000 | -
phosphatidylglycerol phosphate phosphatase (n-C16:0) | H2O + Phosphatidylglycerophosphate dihexadecanoyl → Phosphate + H+ + Phosphatidylglycerol dihexadecanoyl | cytosol | 3.1.3.27 | GAPWK_RS13855 | -
Phosphatidylserine syntase (n-C16:0) | L-Serine + CDP-1,2-dihexadecanoylglycerol → CMP + 2 H+ + phosphatidylserine dihexadecanoyl | cytosol | 2.7.8.8 | pssA [GAPWK_RS05170] | -
Phosphatidylserine decarboxylase (n-C16:0) | 2 H+ + phosphatidylserine dihexadecanoyl ⇌ CO2 + phosphatidylethanolamine dihexadecanoyl | cytosol | 4.1.1.65 | asd [GAPWK_RS04100] | -
glycerol-3-phosphate acyltransferase (C12:0) | Glycerol-3-phosphate + Dodecanoyl-ACP → ACP + 1-dodecanoyl-sn-glycerol 3-phosphate | cytosol | 2.3.1.15 | plsB [GAPWK_RS12655] or (plsX [GAPWK_RS12245] and plsY [GAPWK_RS06515]) | -
1-tetradecanoyl-sn-glycerol 3-phosphate O-acyltransferase (n-C12:0) | H+ + Dodecanoyl-ACP + 1-dodecanoyl-sn-glycerol 3-phosphate → ACP + 1,2-didodecanoyl-sn-glycerol 3-phosphate | cytosol | 2.3.1.51 | GAPWK_RS05275 | -
CDP-diacylglycerol synthetase (n-C12:0) | CTP + 1,2-didodecanoyl-sn-glycerol 3-phosphate ⇌ PPi + H+ + CDP-1,2-didodecanoylglycerol | cytosol | 2.7.7.41 | GAPWK_RS11695 and GAPWK_RS07980 | -
Phosphatidylserine syntase (n-C12:0) | L-Serine + CDP-1,2-didodecanoylglycerol → CMP + 2 H+ + phosphatidylserine didodecanoyl | cytosol | 2.7.8.8 | pssA [GAPWK_RS05170] | -
Phosphatidylserine decarboxylase (n-C12:0) | 2 H+ + phosphatidylserine didodecanoyl ⇌ CO2 + phosphatidylethanolamine didodecanoyl | cytosol | 4.1.1.65 | asd [GAPWK_RS04100] | -
Phosphatidylglycerol synthase (n-C12:0) | Glycerol-3-phosphate + CDP-1,2-didodecanoylglycerol ⇌ CMP + Phosphatidylglycerophosphate didodecanoyl | cytosol | 2.7.8.5 | pgsA [GAPWK_RS07105] and GAPWK_RS08000 | -
phosphatidylglycerol phosphate phosphatase (n-C14:0) | H2O + Phosphatidylglycerophosphate didodecanoyl → Phosphate + H+ + Phosphatidylglycerol didodecanoyl | cytosol | 3.1.3.27 | GAPWK_RS13855 | -
diacylglycerol kinase (n-C12:0) | ATP + 1,2-Diacyl-sn-glycerol didodecanoyl ⇌ ADP + 1,2-didodecanoyl-sn-glycerol 3-phosphate | cytosol | 2.7.1.107 | GAPWK_RS12205 | -
glycerol-3-phosphate acyltransferase (C14:0) | Glycerol-3-phosphate + Myristoyl-ACP → ACP + 1-tetradecanoyl-sn-glycerol 3-phosphate | cytosol | 2.3.1.15 | plsB [GAPWK_RS12655] or (plsX [GAPWK_RS12245] and plsY [GAPWK_RS06515]) | -
1-tetradecanoyl-sn-glycerol 3-phosphate O-acyltransferase (n-C14:0) | H+ + Myristoyl-ACP + 1-tetradecanoyl-sn-glycerol 3-phosphate → ACP + 1,2-ditetradecanoyl-sn-glycerol 3-phosphate | cytosol | 2.3.1.51 | GAPWK_RS05275 | -
CDP-diacylglycerol synthetase (n-C14:0) | CTP + 1,2-ditetradecanoyl-sn-glycerol 3-phosphate ⇌ PPi + H+ + CDP-1,2-ditetradecanoylglycerol | cytosol | 2.7.7.41 | GAPWK_RS11695 and GAPWK_RS07980 | -
Phosphatidylserine syntase (n-C14:0) | L-Serine + CDP-1,2-ditetradecanoylglycerol → CMP + 2 H+ + phosphatidylserine ditetradecanoyl | cytosol | 2.7.8.8 | pssA [GAPWK_RS05170] | -
Phosphatidylserine decarboxylase (n-C14:0) | 2 H+ + phosphatidylserine ditetradecanoyl ⇌ CO2 + phosphatidylethanolamine ditetradecanoyl | cytosol | 4.1.1.65 | asd [GAPWK_RS04100] | -
Phosphatidylglycerol synthase (n-C14:0) | Glycerol-3-phosphate + CDP-1,2-ditetradecanoylglycerol ⇌ CMP + Phosphatidylglycerophosphate ditetradecanoyl | cytosol | 2.7.8.5 | pgsA [GAPWK_RS07105] and GAPWK_RS08000 | -
phosphatidylglycerol phosphate phosphatase (n-C14:0) | H2O + Phosphatidylglycerophosphate ditetradecanoyl → Phosphate + H+ + Phosphatidylglycerol ditetradecanoyl | cytosol | 3.1.3.27 | GAPWK_RS13855 | -
diacylglycerol kinase (n-C14:0) | ATP + 1,2-Diacyl-sn-glycerol ditetradecanoyl ⇌ ADP + 1,2-ditetradecanoyl-sn-glycerol 3-phosphate | cytosol | 2.7.1.107 | GAPWK_RS12205 | -
glycerol-3-phosphate acyltransferase (C18:1) | 2 H+ + Glycerol-3-phosphate + Octadecenoyl-ACP → ACP + 1-octadec-11-enoyl-sn-glycerol 3-phosphate | cytosol | 2.3.1.15 | plsB [GAPWK_RS12655] or (plsX [GAPWK_RS12245] and plsY [GAPWK_RS06515]) | -
1-octadec-7-enoyl-sn-glycerol 3-phosphate O-acyltransferase (n-C18:1) | H+ + Octadecenoyl-ACP + 1-octadec-11-enoyl-sn-glycerol 3-phosphate → ACP + 1,2-dioctadec-11-enoyl-sn-glycerol 3-phosphate | cytosol | 2.3.1.51 | GAPWK_RS05275 | -
glycerol-3-phosphate acyltransferase (C14:1) | 2 H+ + Glycerol-3-phosphate + Tetradecenoyl-ACP → ACP + 1-tetradec-7-enoyl-sn-glycerol 3-phosphate | cytosol | 2.3.1.15 | plsB [GAPWK_RS12655] or (plsX [GAPWK_RS12245] and plsY [GAPWK_RS06515]) | -
1-tetradec-7-enoyl-sn-glycerol 3-phosphate O-acyltransferase (n-C14:1) | H+ + Tetradecenoyl-ACP + 1-tetradec-7-enoyl-sn-glycerol 3-phosphate → ACP + 1,2-ditetradec-7-enoyl-sn-glycerol 3-phosphate | cytosol | 2.3.1.51 | GAPWK_RS05275 | -
glycerol-3-phosphate acyltransferase (C16:1) | 2 H+ + Glycerol-3-phosphate + Hexadecenoyl-ACP → ACP + 1-hexadec-9-enoyl-sn-glycerol 3-phosphate | cytosol | 2.3.1.15 | plsB [GAPWK_RS12655] or (plsX [GAPWK_RS12245] and plsY [GAPWK_RS06515]) | -
1-hexadec-7-enoyl-sn-glycerol 3-phosphate O-acyltransferase (n-C16:1) | H+ + Hexadecenoyl-ACP + 1-hexadec-9-enoyl-sn-glycerol 3-phosphate → ACP + 1,2-dihexadec-9-enoyl-sn-glycerol 3-phosphate | cytosol | 2.3.1.51 | GAPWK_RS05275 | -
CDP-diacylglycerol synthetase (n-C16:1) | CTP + 1,2-dihexadec-9-enoyl-sn-glycerol 3-phosphate ⇌ PPi + H+ + CDP-1,2-dihexadec-9-enoylglycerol | cytosol | 2.7.7.41 | GAPWK_RS11695 and GAPWK_RS07980 | -
Phosphatidylserine syntase (n-C16:1) | L-Serine + CDP-1,2-dihexadec-9-enoylglycerol → CMP + 2 H+ + phosphatidylserine dihexadec-9-enoyl | cytosol | 2.7.8.8 | pssA [GAPWK_RS05170] | -
Phosphatidylserine decarboxylase (n-C16:1) | 2 H+ + phosphatidylserine dihexadec-9-enoyl ⇌ CO2 + phosphatidylethanolamine dihexadec-9enoyl | cytosol | 4.1.1.65 | asd [GAPWK_RS04100] | -
Phosphatidylglycerol synthase (n-C16:1) | Glycerol-3-phosphate + CDP-1,2-dihexadec-9-enoylglycerol ⇌ CMP + Phosphatidylglycerophosphate dihexadec-9-enoyl | cytosol | 2.7.8.5 | pgsA [GAPWK_RS07105] and GAPWK_RS08000 | -
phosphatidylglycerol phosphate phosphatase (n-C16:1) | H2O + Phosphatidylglycerophosphate dihexadec-9-enoyl → Phosphate + H+ + Phosphatidylglycerol dihexadec-9-enoyl | cytosol | 3.1.3.27 | GAPWK_RS13855 | -
diacylglycerol kinase (n-C16:1) | ATP + 1,2-Diacyl-sn-glycerol dihexadec-9-enoyl ⇌ ADP + 1,2-dihexadec-9-enoyl-sn-glycerol 3-phosphate | cytosol | 2.7.1.107 | GAPWK_RS12205 | -
glycerol-3-phosphate acyltransferase (C16:0) | 2 H+ + Glycerol-3-phosphate + Palmitoyl-ACP → ACP + 1-hexadecanoyl-sn-glycerol 3-phosphate | cytosol | 2.3.1.15 | plsB [GAPWK_RS12655] or (plsX [GAPWK_RS12245] and plsY [GAPWK_RS06515]) | -
1-hexadecanoyl-sn-glycerol 3-phosphate O-acyltransferase (n-C16:0) | H+ + Palmitoyl-ACP + 1-hexadecanoyl-sn-glycerol 3-phosphate → ACP + 1,2-dihexadecanoyl-sn-glycerol 3-phosphate | cytosol | 2.3.1.51 | GAPWK_RS05275 | -

Genes: GAPWK_RS05275, GAPWK_RS12205, GAPWK_RS11695, GAPWK_RS07980, pssA, asd, GAPWK_RS13855, gpsA, plsB, plsX, plsY, pgsA, GAPWK_RS08000

Subsystem: Glycerophospholipid metabolism